Cardiolipin Biosynthesis CL(15:0/15:1(11Z)/16:0/22:1(11Z)) (SMP0010663, PW011521)

Organism: Saccharomyces cerevisiae
Category: Metabolite Pathway / Metabolic

Description:
The biosynthesis of cardiolipin (CL) begins in the endoplasmic reticulum. Glycerone phosphate interacts with an NADPH resulting in the release of NADP and glycerol 3-phosphate. Glycerol 3-phosphate reacts with glycerol-3-phosphate O-acyltransferase resulting in the release of 1-acyl-sn-glycerol 3-phosphate (lysophosphatidic acid or LysoPA). The resulting compound reacts with an acyl-CoA via lysophosphatidate acyltransferase, resulting in the release of a phosphatidic acid (PA or 1,2-diacyl-sn-glycerol 3-phosphate). Phosphatidic acid is transported to the mitochondrial outer membrane. Once in, it gets transported into the mitochondrial inner membrane. The phosphatidic acid reacts with cytidine triphosphate through a phosphatidate cytidyltransferase resulting in the release of a CDP-diacylglycerol (CDP-DG). The resulting compound reacts with a glycerol 3-phosphate through a CDP-diacylglycerol-glycerol-3-phosphate 3-phosphatidyltransferase resulting in the release of cytidine monophosphate and phosphatidylglycerophosphate (PGP). PGP reacts with phosphatidylglycerophosphatase GEP4 resulting in the release of phosphatidylglycerol (PG). PG reacts with a CDP-DG through a cardiolipin synthase resulting in the release of CL and cytidine monophosphate. Cardiolipin remodelling begins with the removal of an acyl chain to form 1-monolysocardiolipin (1-MLCL) via the lipase Cld1p. This is followed by the enzyme Taz1p transferring an acyl chain from a phospholipid (e.g. phosphatidylcholine) to reform cardiolipin.

Proteins:
Glycerol-3-phosphate O-acyltransferase 2 (GPT2, P36148); Glycerol-3-phosphate O-acyltransferase 1 (SCT1, P32784); acyl-CoA:lyso-phospholipid acyltransferase (ALE1, Q08548); Probable 1-acyl-sn-glycerol-3-phosphate acyltransferase (SLC1, P33333); Lipase 4 (TGL4, P36165); Lysophosphatidic acid:oleoyl-CoA acyltransferase 1 (LOA1, Q06508); Lipase 5 (TGL5, Q12043); CDP-diacylglycerol--glycerol-3-phosphate 3-phosphatidyltransferase (PGS1, P25578); Phosphatidate cytidylyltransferase, mitochondrial (TAM41, P53230); Phosphatidylglycerophosphatase GEP4, mitochondrial (GEP4, P38812); Protein UPS1, mitochondrial (UPS1, Q05776); Mitochondrial distribution and morphology protein 34 (MDM34, P53083); Phosphatidate cytidylyltransferase (CDS1, P38221); Mitochondrial distribution and morphology protein 35 (MDM35, O60200); Maintenance of mitochondrial morphology protein 1 (MMM1, P41800); Mitochondrial distribution and morphology protein 10 (MDM10, P18409); Mitochondrial distribution and morphology protein 12 (MDM12, Q92328); Cardiolipin synthase (CMP-forming) (CRD1, Q07560); lipase Cldp1 (CENPK1137D_3078, N1P9W4); transacylase Taz1p (CENPK1137D_1833, N1NWI7)

Metabolites:
(2E)-Hexadecenoyl-CoA; 1-MLCL(0:0/16:0/16:0/16:0); 1-palmitoylglycerol 3-phosphate; 2-MLCL(16:0/16:0/16:0/0:0); CDP-DG(15:0/15:1(11Z)); CDP-DG(16:0/16:0); CL(15:0/15:1(11Z)/16:0/22:1(11Z)); Coenzyme A; Cytidine monophosphate; Cytidine triphosphate; Glycerol 3-phosphate; Glycerone phosphate; Hydrogen Ion; NADP; NADPH; PA(15:0/15:1(11Z)); PG(15:0/15:1(11Z)); PGP(15:0/15:1(11Z)); Palmityl-CoA; Phosphate; Pyrophosphate; Water

Steps:
1. Hydrogen Ion + Glycerone phosphate + NADPH => NADP + Glycerol 3-phosphate
2. (2E)-Hexadecenoyl-CoA + Glycerol 3-phosphate => Coenzyme A + 1-palmitoylglycerol 3-phosphate; catalysed by Glycerol-3-phosphate O-acyltransferase (GPT2, SCT1)
3. Palmityl-CoA + 1-palmitoylglycerol 3-phosphate => Coenzyme A + PA(15:0/15:1(11Z)); catalysed by oleoyl-CoA: lysophosphatidate acyltransferase (LOA1, ALE1, TGL4, SLC1, TGL5)
4. Transport: PA(15:0/15:1(11Z)) [Mitochondrial Outer Membrane] => PA(15:0/15:1(11Z)) [Inner Membrane]; transporter: Ups1/Mdm35p heterodimer (UPS1, MDM35)
5. Transport: PA(15:0/15:1(11Z)) [Endoplasmic Reticulum] => PA(15:0/15:1(11Z)) [Mitochondrial Outer Membrane]; transporter: ERMES COMPLEX (MMM1, MDM12, MDM10, MDM34)
6. PA(15:0/15:1(11Z)) + Cytidine triphosphate + Hydrogen Ion => CDP-DG(15:0/15:1(11Z)) + Pyrophosphate; catalysed by Phosphatidate cytidylyltransferase (CDS1, TAM41); EC 2.7.7.41
7. CDP-DG(15:0/15:1(11Z)) + Glycerol 3-phosphate => Cytidine monophosphate + Hydrogen Ion + PGP(15:0/15:1(11Z)); catalysed by CDP-diacylglycerol--glycerol-3-phosphate 3-phosphatidyltransferase (PGS1); EC 2.7.8.5
8. Water + PGP(15:0/15:1(11Z)) => PG(15:0/15:1(11Z)) + Phosphate; catalysed by Phosphatidylglycerophosphatase GEP4, mitochondrial (GEP4); EC 3.1.3.27
9. PG(15:0/15:1(11Z)) + CDP-DG(16:0/16:0) => Cytidine monophosphate + Hydrogen Ion + CL(15:0/15:1(11Z)/16:0/22:1(11Z)); catalysed by Cardiolipin synthase (CMP-forming) (CRD1); EC 2.7.8.41
10. CL(15:0/15:1(11Z)/16:0/22:1(11Z)) => CL(15:0/15:1(11Z)/16:0/22:1(11Z)) (the change is not specified)
11. CL(15:0/15:1(11Z)/16:0/22:1(11Z)) => 1-MLCL(0:0/16:0/16:0/16:0); catalysed by lipase Cldp1 (CENPK1137D_3078)
12. 1-MLCL(0:0/16:0/16:0/16:0) => 2-MLCL(16:0/16:0/16:0/0:0)
13. 2-MLCL(16:0/16:0/16:0/0:0) => 2-MLCL(16:0/16:0/16:0/0:0) (the change is not specified)
14. 2-MLCL(16:0/16:0/16:0/0:0) => CL(15:0/15:1(11Z)/16:0/22:1(11Z)); catalysed by transacylase Taz1p (CENPK1137D_1833)

References:
PMID 8196651, PMID 7961476, PMID 15210723, PMID 7476212, PMID 8789261, PMID 9169874, PMID 11544256, PMID 8196765, PMID 24374639, PMID 7608137, PMID 1332308, PMID 8972579, PMID 8203164